Lactobacillus plantarum strain RI-405 (Tjmoutinho/Lactobacillus): Glutathione metabolism
Organism: Lactiplantibacillus plantarum
5 reactions and 5 genes.
The model file names no subsystems; reactions are grouped by the subsystem or pathway that their identifiers have in BiGG, VMH, KEGG or MetaCyc, so a group may be only a fragment of its pathway.

- H2O + Cys-Gly <=> Glycine + L-Cysteine in the cytosol. L-cysteinylglycine dipeptidase (EC 3.4.11.1, 3.4.11.2, 3.4.11.23), encoded by 1590_._363_._peg_._2598 or 1590_._363_._peg_._665.
- ATP + Glycine + gamma-Glutamylcysteine => ADP + Phosphate + GSH + H+ in the cytosol. gamma-L-Glutamyl-L-cysteine:glycine ligase (ADP-forming) (EC 6.3.2.3), encoded by 1590_._363_._peg_._1779.
- H2O2 + 2 GSH => 2 H2O + Oxidized glutathione in the cytosol. Glutathione:hydrogen-peroxide oxidoreductase (EC 1.11.1.9), encoded by 1590_._363_._peg_._2573 or 1590_._363_._peg_._2573.
- 2 GSH + H2S2O3 <=> H+ + Sulfite + Oxidized glutathione + H2S in the cytosol. Thiosulfate:thiol sulfurtransferase (EC 2.8.1.3), encoded by 1590_._363_._peg_._808.
- ATP + L-Glutamate + L-Cysteine => ADP + Phosphate + H+ + gamma-Glutamylcysteine in the cytosol. L-Glutamate:L-cysteine gamma-ligase (ADP-forming) (EC 6.3.2.2), encoded by 1590_._363_._peg_._1779.